3-chlorocatechol degradation I (ortho) in an organism or community that the file does not name
Subsystem of Faecimonas_sp017886705_corn_gapFilled_adapted (ParkinsonLab/Chicken_microbiome), a genome-scale metabolic model of an organism or community that the file does not name. It holds 3 reactions and 1 gene.

1. 3-oxoadipate:NAD+ oxidoreductase (rxn02141_c0), EC 1.3.1.32
   H+ + NADH + Maleylacetate -> NAD + 3-Oxoadipate  (cytosol)
   Genes: k141_131_7979_9397

2. 3-oxoadipate:NADP+ oxidoreductase (rxn02142_c0), EC 1.3.1.32
   H+ + NADPH + Maleylacetate -> NADP + 3-Oxoadipate  (cytosol)
   Genes: k141_131_7979_9397

3. maleylacetate reductase (rxn16086_c0), EC 1.3.1.32
   H+ + NADH + 5-Methylmaleylacetate -> NAD + 2-Methyl-3-oxoadipate  (cytosol)
   Genes: k141_131_7979_9397